Pathway: Teichoic acid biosynthesis - Sinorhizobium meliloti 1021
KEGG pathway sme00552
Organism: Sinorhizobium meliloti 1021 (Prokaryotes > Bacteria > Alphaproteobacteria > Sinorhizobium)
The steps and any description are KEGG's general ones. This genome's genes are matched to them by orthology.
Class: Metabolism > Glycan biosynthesis and metabolism

Teichoic acids (TAs) are a class of cell surface glycopolymers found in the cell wall of Gram-positive bacteria. They are anionic polymers consisting of glycerol phosphate (GroP) or ribitol phosphate (RboP) repeat units linked by phosphodiester bonds. There are two types of teichoic acids: wall teichoic acid (WTA), which is attached to peptidoglycan by a disaccharide linkage unit, and lipoteichoic acid (LTA), which is attached to the plasma membrane by the Glc-DAG anchor. The repat units of both WTA and LTA may further be modified by glycosyl residues and/or D-alanine esters, generating structural variations.

Reactions
  di-trans,poly-cis-Undecaprenyl diphosphate => di-trans,poly-cis-Undecaprenyl phosphate. di-trans,poly-cis-Undecaprenyl diphosphate + H2O <=> di-trans,poly-cis-Undecaprenyl phosphate + Orthophosphate (R05627, EC 3.6.1.27). Catalysed by undecaprenyl-diphosphatase: SMc00408.
